bin19.fa_assembly.RAST.mdl (vicru93/Community-scale-metabolic-modelling-in-AD): One carbon pool by folate
Organism: an organism or community that the file does not name
10 reactions and 13 genes.
The model file names no subsystems; reactions are grouped by the subsystem or pathway that their identifiers have in BiGG, VMH, KEGG or MetaCyc, so a group may be only a fragment of its pathway.

1. 5-methyltetrahydrofolate:NADP+ oxidoreductase, EC 1.5.1.20
   NADP + 5-Methyltetrahydrofolate ⇌ NADPH + H+ + 5-10-Methylenetetrahydrofolate  (cytosol)
   Genes: bin19.fa_assembly.RAST.CDS.624_mRNA and bin19.fa_assembly.RAST.CDS.624

2. 5,10-methylenetetrahydrofolate:NADP+ oxidoreductase, EC 1.5.1.5
   NADP + 5-10-Methylenetetrahydrofolate ⇌ NADPH + 5-10-Methenyltetrahydrofolate  (cytosol)
   Genes: bin19.fa_assembly.RAST.CDS.2901

3. 5,10-Methenyltetrahydrofolate 5-hydrolase(decyclizing), EC 3.5.4.9
   H2O + 5-10-Methenyltetrahydrofolate ⇌ H+ + 10-Formyltetrahydrofolate  (cytosol)
   Genes: bin19.fa_assembly.RAST.CDS.2901

4. 5-Formiminotetrahydrofolate ammonia-lyase (cyclizing), EC 4.3.1.4
   NH3 + 5-10-Methenyltetrahydrofolate → 2 H+ + 5-Formiminotetrahydrofolate  (cytosol)
   Genes: bin19.fa_assembly.RAST.CDS.2900 and bin19.fa_assembly.RAST.CDS.2900_mRNA

5. rxn03005, EC 2.1.2.2
   2 H+ + Tetrahydrofolate + N-Formyl-GAR ⇌ H2O + 5-10-Methenyltetrahydrofolate + GAR  (cytosol)
   Genes: bin19.fa_assembly.RAST.CDS.1374_mRNA and bin19.fa_assembly.RAST.CDS.1374

6. 5-methyltetrahydrofolate:NAD+ oxidoreductase, EC 1.5.1.20
   NAD + 5-Methyltetrahydrofolate ⇌ NADH + H+ + 5-10-Methylenetetrahydrofolate  (cytosol)
   Genes: bin19.fa_assembly.RAST.CDS.624_mRNA and bin19.fa_assembly.RAST.CDS.624

7. 5-Formyltetrahydrofolate cyclo-ligase (ADP-forming), EC 6.3.3.2
   ATP + 5-Formyltetrahydrofolate → ADP + Phosphate + 5-10-Methenyltetrahydrofolate  (cytosol)
   Genes: bin19.fa_assembly.RAST.CDS.3190 and bin19.fa_assembly.RAST.CDS.3190_mRNA

8. Dihydrofolate:NADP+ oxidoreductase, EC 1.5.1.3
   Folate + NADPH + H+ → NADP + Dihydrofolate  (cytosol)

9. 5,6,7,8-Tetrahydrofolate:NADP+ oxidoreductase, EC 1.5.1.3
   NADPH + H+ + Dihydrofolate → NADP + Tetrahydrofolate  (cytosol)

10. Formate:tetrahydrofolate ligase (ADP-forming), EC 6.3.4.3
   ATP + Formate + Tetrahydrofolate → ADP + Phosphate + 10-Formyltetrahydrofolate  (cytosol)
   Genes: bin19.fa_assembly.RAST.CDS.316_mRNA and bin19.fa_assembly.RAST.CDS.2899 and bin19.fa_assembly.RAST.CDS.2899_mRNA and bin19.fa_assembly.RAST.CDS.316

Genes: bin19.fa_assembly.RAST.CDS.624_mRNA, bin19.fa_assembly.RAST.CDS.624, bin19.fa_assembly.RAST.CDS.2901, bin19.fa_assembly.RAST.CDS.2900, bin19.fa_assembly.RAST.CDS.2900_mRNA, bin19.fa_assembly.RAST.CDS.3190, bin19.fa_assembly.RAST.CDS.3190_mRNA, bin19.fa_assembly.RAST.CDS.316_mRNA, bin19.fa_assembly.RAST.CDS.2899, bin19.fa_assembly.RAST.CDS.2899_mRNA, bin19.fa_assembly.RAST.CDS.316, bin19.fa_assembly.RAST.CDS.1374_mRNA, bin19.fa_assembly.RAST.CDS.1374